Path2Models BMID000000140785: Lipopolysaccharide biosynthesis
Organism: Methylotenera mobilis (strain JLW8 / ATCC BAA-1282 / DSM 17540)
19 reactions and 25 genes.
The model assigns no subsystems; reactions are grouped by the KEGG pathway of their KEGG reaction, so a group may be only a fragment of its pathway. Arrows are two-way because the pipeline did not curate directions.

- sedoheptulose 7-phosphate(2-) ⇌ D-glycero-beta-D-manno-heptose 7-phosphate in the intracellular. D-glycero-beta-D-manno-heptose-7-phosphate aldose-ketose-isomerase (EC 5.3.1.28), encoded by Mmol_1717.
- H(+) + D-glycero-beta-D-manno-heptose 1,7-bisphosphate + ADP ⇌ D-glycero-beta-D-manno-heptose 7-phosphate + ATP in the intracellular. ATP:D-glycero-beta-D-manno-heptose 7-phosphate 1-phosphotransferase (EC 2.7.1.167), encoded by Mmol_1718.
- D-glycero-beta-D-manno-heptose 1,7-bisphosphate + H2O ⇌ D-glycero-beta-D-manno-heptose 1-phosphate + phosphate in the intracellular. D-glycero-beta-D-manno-heptose 1,7-bisphosphate 7-phosphohydrolase (EC 3.1.3.82), encoded by Mmol_1875 or MetaCyc_GHCF_1925_MONOMER.
- H(+) + D-glycero-beta-D-manno-heptose 1-phosphate + ATP ⇌ diphosphate(3-) + ADP-D-glycero-D-manno-heptose(2-) in the intracellular. ATP:D-glycero-beta-D-manno-heptose 1-phosphate adenylyltransferase (EC 2.7.7.70), encoded by Mmol_1718 or MetaCyc_GHCF_1764_MONOMER.
- ADP-D-glycero-D-manno-heptose(2-) ⇌ ADP-L-glycero-beta-D-manno-heptose in the intracellular. ADP-D-glycero-D-manno-heptose 6-epimerase (EC 5.1.3.20), encoded by Mmol_1716 or MetaCyc_GHCF_1762_MONOMER.
- H(+) + diphosphate(3-) + CMP-3-deoxy-D-manno-octulosonate ⇌ CTP(3-) + 3-deoxy-D-manno-octulosonate in the intracellular. CTP:3-deoxy-D-manno-octulosonate cytidylyltransferase (EC 2.7.7.38), encoded by Mmol_0651 or MetaCyc_GHCF_668_MONOMER.
- phosphate + 3-deoxy-D-manno-octulosonate ⇌ 8-phosphonato-3-deoxy-D-manno-oct-2-ulosonate(3-) + H2O in the intracellular. 3-Deoxy-D-manno-octulosonate-8-phosphate 8-phosphohydrolase (EC 3.1.3.45), encoded by Mmol_2168 or MetaCyc_GHCF_2223_MONOMER.
- D-arabinose 5-phosphate + H2O + phosphoenolpyruvate ⇌ 8-phosphonato-3-deoxy-D-manno-oct-2-ulosonate(3-) + phosphate in the intracellular. phosphoenolpyruvate:D-arabinose-5-phosphate C-(1-carboxyvinyl)transferase (phosphate-hydrolysing, 2-carboxy-2-oxoethyl-forming) (EC 2.5.1.55, 4.1.2.16), encoded by Mmol_1551 or MetaCyc_GHCF_1593_MONOMER.
- (KDO)2-(lauroyl)-lipid IVA + holo-[acyl-carrier protein] ⇌ a dodecanoyl-[acp] + (KDO)2-lipid IVA in the intracellular. R05146 (EC 2.3.1.-), encoded by Mmol_1733.
- H(+) + CMP + (KDO)2-lipid IVA ⇌ (KDO)-lipid IVA + CMP-3-deoxy-D-manno-octulosonate in the intracellular. CMP-3-deoxy-D-manno-oct-2-ulosonate:(KDO)-lipid IVA 3-deoxy-D-manno-oct-2-ulosonate transferase (EC 2.4.99.13), encoded by Mmol_0048.
- H(+) + (KDO)-lipid IVA + CMP ⇌ lipid IVA(4-) + CMP-3-deoxy-D-manno-octulosonate in the intracellular. CMP-3-deoxy-D-manno-oct-2-ulosonate:lipid IVA 3-deoxy-D-manno-oct-2-ulosonate transferase (EC 2.4.99.12), encoded by Mmol_0048.
- H(+) + lipid IVA(4-) + ADP ⇌ lipid A disaccharide + ATP in the intracellular. ATP:2,3,2',3'-tetrakis(3-hydroxytetradecanoyl)-D-glucosaminyl-beta-D-1,6-glucosaminyl-alpha-phosphate 4-O'-phosphotransferase (EC 2.7.1.130), encoded by Mmol_0649 or MetaCyc_GHCF_666_MONOMER.
- H(+) + lipid A disaccharide + UDP ⇌ UDP-2,3-bis(3-hydroxytetradecanoyl)-D-glucosamine(2-) + lipid X(2-) in the intracellular. UDP-2,3-bis(3-hydroxytetradecanoyl)glucosamine:2,3-bis-(3-hydroxytetradecanoyl)-alpha-D-glucosaminyl-1-phosphate 2,3-bis(3-hydroxytetradecanoyl)-glucosaminyltransferase (EC 2.4.1.182), encoded by Mmol_1155 or MetaCyc_GHCF_1189_MONOMER.
- 2 H(+) + lipid X(2-) + UMP(2-) ⇌ UDP-2,3-bis(3-hydroxytetradecanoyl)-D-glucosamine(2-) + H2O in the intracellular. UDP-2,3-bis[(3R)-3-hydroxymyristoyl]-alpha-D-glucosamine 2,3-bis[(3R)-3-hydroxymyristoyl]-beta-D-glucosaminyl 1-phosphate phosphohydrolase (EC 3.6.1.54), encoded by Mmol_0506 or MetaCyc_GHCF_523_MONOMER.
- UDP-2,3-bis(3-hydroxytetradecanoyl)-D-glucosamine(2-) + holo-[acyl-carrier protein] ⇌ (3R)-3-Hydroxytetradecanoyl-[acyl-carrier protein] + UDP-3-O-[(3R)-3-hydroxytetradecanoyl]-D-glucosamine(1-) in the intracellular. (3R)-3-hydroxymyristoyl-[acyl-carrier protein]:UDP-3-O-[(3R)-3-hydroxymyristoyl]-alpha-D-glucosamine N-acetyltransferase (EC 2.3.1.191), encoded by Mmol_1158.
- UDP-3-O-[(3R)-3-hydroxytetradecanoyl]-N-acetyl-alpha-D-glucosamine + holo-[acyl-carrier protein] ⇌ (3R)-3-Hydroxytetradecanoyl-[acyl-carrier protein] + UDP-N-acetyl-alpha-D-glucosamine(2-) in the intracellular. (R)-3-Hydroxytetradecanoly-[acyl-carrier-protein]:UDP-N-acetyl-glucosamine 3-O-(3-hydroxytetradecanoyl)transferase (EC 2.3.1.129), encoded by Mmol_1156.
- H2O + UDP-3-O-[(3R)-3-hydroxytetradecanoyl]-N-acetyl-alpha-D-glucosamine ⇌ UDP-3-O-[(3R)-3-hydroxytetradecanoyl]-D-glucosamine(1-) + acetate in the intracellular. UDP-3-O-[(3R)-3-hydroxymyristoyl]-N-acetylglucosamine amidohydrolase (EC 3.5.1.108), encoded by Mmol_1997 or MetaCyc_GHCF_2050_MONOMER.
- H2O + D-glycero-alpha-D-manno-heptose 1,7-bisphosphate ⇌ D-glycero-alpha-D-manno-heptose 1-phosphate + phosphate in the intracellular. D-glycero-alpha-D-manno-heptose 1,7-bisphosphate 7-phosphohydrolase (EC 3.1.3.83), encoded by Mmol_1875.
- sedoheptulose 7-phosphate(2-) ⇌ D-glycero-alpha-D-manno-heptose 7-phosphate in the intracellular. D-glycero-alpha-D-manno-heptose 7-phosphate aldose-ketose-isomerase (EC 5.3.1.28), encoded by Mmol_1717.